# Cardiolipin Biosynthesis CL(22:6(4Z,7Z,10Z,13Z,16Z,19Z)/18:2(9Z,12Z)/16:0/22:5(4Z,7Z,10Z,13Z,16Z)) (SMP0705842)

Organism: Rattus norvegicus
Category: Metabolite Pathway / Metabolic

## Summary
Cardiolipin (CL) is an important component of the inner mitochondrial membrane where it constitutes about 20% of the total lipid composition. It is essential for the optimal function of numerous enzymes that are involved in mitochondrial energy metabolism (Wikipedia). Cardiolipin biosynthesis occurs mainly in the mitochondria, but there also exists an alternative synthesis route for CDP-diacylglycerol that takes place in the endoplasmic reticulum. This second route may supplement this pathway. All membrane-localized enzymes are coloured dark green in the image. First, dihydroxyacetone phosphate (or glycerone phosphate) from glycolysis is used by the cytosolic enzyme glycerol-3-phosphate dehydrogenase [NAD(+)] to synthesize sn-glycerol 3-phosphate. Second, the mitochondrial outer membrane enzyme glycerol-3-phosphate acyltransferase esterifies an acyl-group to the sn-1 position of sn-glycerol 3-phosphate to form 1-acyl-sn-glycerol 3-phosphate (lysophosphatidic acid or LPA). Third, the enzyme 1-acyl-sn-glycerol-3-phosphate acyltransferase converts LPA into phosphatidic acid (PA or 1,2-diacyl-sn-glycerol 3-phosphate) by esterifying an acyl-group to the sn-2 position of the glycerol backbone. PA is then transferred to the inner mitochondrial membrane to continue cardiolipin synthesis. Fourth, magnesium-dependent phosphatidate cytidylyltransferase catalyzes the conversion of PA into CDP-diacylglycerol. Fifth, CDP-diacylglycerol--glycerol-3-phosphate 3-phosphatidyltransferase synthesizes phosphatidylglycerophosphate (PGP). Sixth, phosphatidylglycerophosphatase and protein-tyrosine phosphatase dephosphorylates PGP to form phosphatidylglycerol (PG). Last, cardiolipin synthase catalyzes the synthesis of cardiolipin by transferring a phosphatidyl group from a second CDP-diacylglycerol to PG. It requires a divalent metal cation cofactor.

## References
PMID 15057822, PMID 22673903, PMID 15489334, PMID 15632090